AGORA2 Salmonella enterica subsp enterica serovar Typhimurium str STm8: Biotin metabolism
Organism: Salmonella enterica subsp enterica serovar Typhimurium str STm8
19 reactions and 13 genes.

reaction | equation | compartment | EC | gene rule | PMID
AOXSr: 8-amino-7-oxononanoate synthase | L-alanine + H+ + Pimeloyl-CoA ⇌ 8-Amino-7-oxononanoate + CO2 + CoA | cytosol | 2.3.1.47 | - | -
AMAOTr: adenosylmethionine-8-amino-7-oxononanoate transaminase | 8-Amino-7-oxononanoate + S-Adenosyl-L-methionine ⇌ S-Adenosyl-4-methylthio-2-oxobutanoate + 7,8-Diaminononanoate | cytosol | 2.6.1.62 | 1218148.3.845.peg | -
DBTS: dethiobiotin synthase | ATP + CO2 + 7,8-Diaminononanoate → ADP + Dethiobiotin + 3 H+ + phosphate | cytosol | 6.3.3.3 | 1218148.3.1535.peg or 1218148.3.849.peg | -
BTS4: Biotin synthase | S-Adenosyl-L-methionine + Dethiobiotin + Sulfur → Biotin + 5-Deoxyadenosine + H+ + L-methionine | cytosol | 2.8.1.6 | 1218148.3.846.peg | -
BAAH: Biotin-amide amidohydrolase | Biotin amide + H2O ⇌ Biotin + Ammonium | cytosol | - | WP_000800210.1 or B576_RS45300 | -
BSORx: Biotin sulfoxide reductase | d-biotin d-sulfoxide + H+ + NADH → Biotin + H2O + NAD+ | cytosol | 1.-.-.- | B576_RS38100 or WP_000148453.1 | -
BSORy: Biotin sulfoxide reductase | d-biotin d-sulfoxide + H+ + NADPH → Biotin + H2O + NADP+ | cytosol | 1.-.-.- | B576_RS38100 or WP_000148453.1 | -
BTNCLi: biotin-carboxyl-carrier-protein:carbon-dioxide ligase (ADP-forming) | Holocarboxylase (biotin covalent bound to Lys residue of apoC) + ATP + Bicarbonate → ADP + Carboxybiotin-carboxyl-carrier protein + H+ + phosphate | cytosol | - | (B576_RS39455 and unknown gene and B576_RS39450 and B576_RS44075) or WP_000815603.1 | -
BTND1: Biotinidase (Biotin) | Biocytin + H2O → Biotin + L-lysine | cytosol | 3.5.1.12 | WP_000800210.1 or B576_RS45300 | -
MALCOAMT: Malonyl-CoA methyltransferase BioC | S-Adenosyl-L-methionine + Malonyl-CoA → S-Adenosyl-L-homocysteine + Malonyl-CoA methyl ester | cytosol | 2.1.1.197 | - | -
MALCOACD: Malonyl-CoA condensation catalyzed by FabH | H+ + Malonyl-[acyl-carrier protein] + Malonyl-CoA methyl ester → 3-ketoglutaryl-ACP methyl ester + CO2 + CoA | cytosol | - | - | -
3OAACPR1: 3-ketoacyl-ACP-reductase (FabG) | 3-ketoglutaryl-ACP methyl ester + H+ + NADPH → 3-hydroxyglutaryl-ACP methyl ester + NADP+ | cytosol | - | - | -
3HACPR1: 3-hydroxyacyl-ACP-dehydratase (FabZ) | 3-hydroxyglutaryl-ACP methyl ester → Enoylglutaryl-ACP methyl ester + H2O | cytosol | - | - | -
EACPR1: Enoyl-ACP-reductase (FabI) | Enoylglutaryl-ACP methyl ester + H+ + NADPH → Glutaryl-ACP methyl ester + NADP+ | cytosol | - | - | -
GACPCD: Glutaryl-ACP condensation catalyzed by FabB or FabF | Glutaryl-ACP methyl ester + H+ + Malonyl-[acyl-carrier protein] → 3-ketopimeloyl-ACP methyl ester + acyl carrier protein + CO2 | cytosol | - | - | -
3OAACPR2: 3-ketoacyl-ACP-reductase (FabG) | 3-ketopimeloyl-ACP methyl ester + H+ + NADPH → 3-hydroxypimeloyl-ACP methyl ester + NADP+ | cytosol | - | - | -
3HACPR2: 3-hydroxyacyl-ACP-dehydratase (FabZ) | 3-hydroxypimeloyl-ACP methyl ester → Enoylpimeloyl-ACP methyl ester + H2O | cytosol | - | - | -
EACPR2: Enoyl-ACP-reductase (FabI) | Enoylpimeloyl-ACP methyl ester + H+ + NADPH → NADP+ + Pimeloyl-ACP methyl ester | cytosol | - | - | -
PMACPME: Cleavage of ester from pimeloyl-ACP methyl ester (BioH) | H2O + Pimeloyl-ACP methyl ester → H+ + methanol + Pimeloyl-ACP | cytosol | 3.1.1.85 | 1218148.3.3599_4.peg | -